# Metabolic pathways - Nitrosopumilus oxyclinae (part 4 of 4)
KEGG pathway nox01100
Organism: Nitrosopumilus oxyclinae (Prokaryotes > Archaea > Nitrososphaerota > Nitrosopumilus)
Derived from the reference map by orthology, which does not show that the pathway is active here.

## Further reactions
- Retinol <=> Retinal. Retinol + NAD+ <=> Retinal + NADH + H+ (R02124, EC 1.1.1.1). Catalysed by alcohol dehydrogenase, propanol-preferring: C5F49_02840, C5F49_06540.
- (R)-3-Hydroxybutanoyl-CoA <=> Poly-beta-hydroxybutyrate. n (R)-3-Hydroxybutanoyl-CoA <=> Poly-beta-hydroxybutyrate + n CoA (R04254, EC 2.3.1.304). Catalysed by poly[(R)-3-hydroxyalkanoate] polymerase subunit PhaC: C5F49_03595.
- Fumarate <=> L-Aspartate. L-Aspartate <=> Fumarate + Ammonia (R00490, EC 4.3.1.1). Catalysed by aspartate ammonia-lyase: aspA (C5F49_06875).
- L-Glutamate <=> L-Glutamine. L-Glutamine + H2O <=> L-Glutamate + Ammonia (R00256, EC 3.5.1.2, 6.3.5.5). Catalysed by carbamoyl-phosphate synthase large subunit: C5F49_06165; carbamoyl-phosphate synthase small subunit: C5F49_06170; phosphoribosylformylglycinamidine synthase subunit PurQ / glutaminase: C5F49_04940.
- 2-Oxoglutaramate <=> 2-Oxoglutarate. 2-Oxoglutaramate + H2O <=> 2-Oxoglutarate + Ammonia (R00269, EC 3.5.1.3). Catalysed by omega-amidase: C5F49_05660.
- L-Glutamate <=> D-Glutamate (R00260, EC 5.1.1.3). Catalysed by glutamate racemase: C5F49_00305.
- 2-Oxoglutarate <=> L-Glutamate. L-Glutamate + NAD+ + H2O <=> 2-Oxoglutarate + Ammonia + NADH + H+ (R00243, EC 1.4.1.2). Catalysed by glutamate dehydrogenase: C5F49_07045.
- (4R)-4-Hydroxy-2-oxoglutarate <=> L-erythro-4-Hydroxyglutamate. L-erythro-4-Hydroxyglutamate + 2-Oxoglutarate <=> (4R)-4-Hydroxy-2-oxoglutarate + L-Glutamate (R05052, EC 2.6.1.1). Catalysed by aspartate aminotransferase: C5F49_02990, C5F49_04350.
- Glyoxylate <=> Glycolate. Glycolate + Acceptor <=> Glyoxylate + Reduced acceptor (R00476, EC 1.1.99.14). Catalysed by glycolate dehydrogenase FAD-linked subunit: C5F49_05260.
- Glycine <=> L-2-Amino-3-oxobutanoic acid. Acetyl-CoA + Glycine <=> CoA + L-2-Amino-3-oxobutanoic acid (R00371, EC 2.3.1.29). Catalysed by glycine C-acetyltransferase: C5F49_04695.
- Acetate <=> Acetyl adenylate. ATP + Acetate <=> Diphosphate + Acetyl adenylate (R00316, EC 6.2.1.1). Catalysed by acetyl-CoA synthetase: C5F49_04345, acs.
- Acetyl adenylate <=> Acetyl-CoA. Acetyl adenylate + CoA <=> AMP + Acetyl-CoA (R00236, EC 6.2.1.1). Catalysed by acetyl-CoA synthetase: C5F49_04345, acs.
- Acetyl phosphate <=> Acetate. Acetyl phosphate + H2O <=> Acetate + Orthophosphate (R00317, EC 3.6.1.7). Catalysed by acylphosphatase: C5F49_00605.
- L-Cysteate <=> 3-Sulfopyruvate. L-Cysteate + 2-Oxoglutarate <=> 3-Sulfopyruvate + L-Glutamate (R02433, EC 2.6.1.1). Catalysed by aspartate aminotransferase: C5F49_02990, C5F49_04350.
- D-Alanine <=> D-Alanyl-D-alanine. ATP + 2 D-Alanine <=> ADP + Orthophosphate + D-Alanyl-D-alanine (R01150, EC 6.3.2.4). Catalysed by D-alanine-D-alanine ligase: C5F49_03250.
- Pyruvate <=> Mercaptopyruvate. Mercaptopyruvate + Thioredoxin <=> Hydrogen sulfide + Pyruvate + Thioredoxin disulfide (R03105, EC 2.8.1.2). Catalysed by thiosulfate/3-mercaptopyruvate sulfurtransferase: C5F49_02375, C5F49_05575, C5F49_08600.
- 3-Sulfinylpyruvate <=> 3-Sulfino-L-alanine. 3-Sulfino-L-alanine + 2-Oxoglutarate <=> 3-Sulfinylpyruvate + L-Glutamate (R02619, EC 2.6.1.1). Catalysed by aspartate aminotransferase: C5F49_02990, C5F49_04350.
- L-Cysteine + [Enzyme]-cysteine <=> [Enzyme]-S-sulfanylcysteine. [Enzyme]-cysteine + L-Cysteine <=> [Enzyme]-S-sulfanylcysteine + L-Alanine (R07460, EC 2.8.1.7). Catalysed by cysteine desulfurase: C5F49_01805.
- Mercaptopyruvate <=> L-Cysteine. L-Cysteine + 2-Oxoglutarate <=> Mercaptopyruvate + Glutamate (R00896, EC 2.6.1.1). Catalysed by aspartate aminotransferase: C5F49_02990, C5F49_04350.
- Phosphoenolpyruvate <=> Enolpyruvoyl-2-diphospho-5'-guanosine. Phosphoenolpyruvate + GTP <=> Enolpyruvoyl-2-diphospho-5'-guanosine + Diphosphate (R12646, EC 2.7.7.105). Catalysed by 2-phospho-L-lactate/phosphoenolpyruvate guanylyltransferase: cofC.
- Enolpyruvoyl-2-diphospho-5'-guanosine <=> Dehydro coenzyme F420-0. Enolpyruvoyl-2-diphospho-5'-guanosine + 7,8-Didemethyl-8-hydroxy-5-deazariboflavin <=> GMP + Dehydro coenzyme F420-0 (R12648, EC 2.7.8.28). Catalysed by LPPG:FO 2-phospho-L-lactate transferase: C5F49_05785.
- L-Threonine O-3-phosphate <=> D-1-Aminopropan-2-ol O-phosphate. L-Threonine O-3-phosphate <=> D-1-Aminopropan-2-ol O-phosphate + CO2 (R06530, EC 4.1.1.81). Catalysed by threonine-phosphate decarboxylase: C5F49_08195.
- Glyoxylate <=> Glycolate. Glycolate + NAD+ <=> Glyoxylate + NADH + H+ (R00717, EC 1.1.1.26). Catalysed by glyoxylate reductase: C5F49_02170.
- D-Glutamate <=> D-Glutamine. D-Glutamine + H2O <=> D-Glutamate + Ammonia (R01579, EC 3.5.1.2). Catalysed by phosphoribosylformylglycinamidine synthase subunit PurQ / glutaminase: C5F49_04940.
- 4-Hydroxybutanoic acid <=> 4-Hydroxybutyryl-CoA. 4-Hydroxybutanoic acid + ATP + CoA <=> 4-Hydroxybutyryl-CoA + ADP + Orthophosphate (R10758, EC 6.2.1.56). Catalysed by 4-hydroxybutyrate---CoA ligase (ADP-forming): C5F49_00995.
- 2-Hydroxy-2,4-pentadienoate <=> 2-Hydroxy-6-oxonona-2,4-diene-1,9-dioate. 2-Hydroxy-2,4-pentadienoate + Succinate <=> 2-Hydroxy-6-oxonona-2,4-diene-1,9-dioate + H2O (R02603, EC 3.7.1.14). Catalysed by 2-hydroxy-6-oxonona-2,4-dienedioate hydrolase: C5F49_03580.
- (S)-3-Hydroxyisobutyrate <=> (S)-Methylmalonate semialdehyde. (S)-3-Hydroxyisobutyrate + NAD+ <=> (S)-Methylmalonate semialdehyde + NADH + H+ (R05066, EC 1.1.1.31). Catalysed by 3-hydroxyisobutyrate dehydrogenase: C5F49_05740.
- Itaconate <=> Itaconyl-CoA. ATP + Itaconate + CoA <=> ADP + Orthophosphate + Itaconyl-CoA (R02404, EC 6.2.1.5). Catalysed by succinyl-CoA synthetase alpha subunit: C5F49_06375; succinyl-CoA synthetase beta subunit: C5F49_06370.
- 6-Deoxy-5-ketofructose 1-phosphate <=> 2-Amino-3,7-dideoxy-D-threo-hept-6-ulosonic acid. L-Aspartate 4-semialdehyde + 6-Deoxy-5-ketofructose 1-phosphate <=> 2-Amino-3,7-dideoxy-D-threo-hept-6-ulosonic acid + Hydroxypyruvaldehyde phosphate (R08568, EC 2.2.1.10). Catalysed by fructose-bisphosphate aldolase / 2-amino-3,7-dideoxy-D-threo-hept-6-ulosonate synthase: C5F49_03025.
- 2-Amino-3,7-dideoxy-D-threo-hept-6-ulosonic acid <=> 3-Dehydroquinate. 2-Amino-3,7-dideoxy-D-threo-hept-6-ulosonic acid + H2O + NAD+ <=> 3-Dehydroquinate + Ammonia + NADH + H+ (R08569, EC 1.4.1.24). Catalysed by 3-dehydroquinate synthase II: C5F49_03020.
- Guanosine 3',5'-bis(diphosphate) <=> GDP. Guanosine 3',5'-bis(diphosphate) + H2O <=> GDP + Diphosphate (R00336, EC 3.1.7.2). Catalysed by guanosine-3',5'-bis(diphosphate) 3'-pyrophosphohydrolase: C5F49_01230.
- GTP <=> 3',5'-Cyclic GMP. GTP <=> 3',5'-Cyclic GMP + Diphosphate (R00434, EC 4.6.1.1). Catalysed by adenylate cyclase: C5F49_03320, C5F49_03370, C5F49_04525, C5F49_05175.
- dGTP <=> dGMP. dGTP + H2O <=> dGMP + Diphosphate (R01855, EC 3.6.1.-). Catalysed by XTP/dITP diphosphohydrolase: rdgB (C5F49_07905).
- GTP <=> 2-Amino-5-formylamino-6-(5-phospho-D-ribosylamino)pyrimidin-4(3H)-one. GTP + 3 H2O <=> 2-Amino-5-formylamino-6-(5-phospho-D-ribosylamino)pyrimidin-4(3H)-one + 2 Orthophosphate (R07306, EC 3.5.4.29). Catalysed by GTP cyclohydrolase IIa: C5F49_08345.
- GTP <=> dGTP. GTP + Formate <=> dGTP + CO2 + H2O (R11633, EC 1.1.98.6). Catalysed by ribonucleoside-triphosphate reductase (formate): C5F49_08425.
- Tetrahydrofolate <=> 10-Formyltetrahydrofolate. 10-Formyltetrahydrofolate + H2O <=> Formate + Tetrahydrofolate (R00944, EC 3.5.1.10). Catalysed by formyltetrahydrofolate deformylase: C5F49_01085.
- Folinic acid <=> 5,10-Methenyltetrahydrofolate. ATP + Folinic acid + H+ <=> ADP + Orthophosphate + 5,10-Methenyltetrahydrofolate (R02301, EC 6.3.3.2). Catalysed by 5-formyltetrahydrofolate cyclo-ligase: C5F49_06345.
- Tetrahydrofolate <=> 5,10-Methenyltetrahydrofolate. 5'-Phosphoribosylglycinamide + 5,10-Methenyltetrahydrofolate + H2O <=> 5'-Phosphoribosyl-N-formylglycinamide + Tetrahydrofolate (R04326, EC 2.1.2.2). Catalysed by phosphoribosylglycinamide formyltransferase 1: C5F49_06325.
- Thiosulfate <=> Sulfite. Thiosulfate + Cyanide ion <=> Sulfite + Thiocyanate (R01931, EC 2.8.1.1). Catalysed by thiosulfate/3-mercaptopyruvate sulfurtransferase: C5F49_02375, C5F49_05575, C5F49_08600.
- AMP <=> Adenine. AMP + Diphosphate <=> Adenine + 5-Phospho-alpha-D-ribose 1-diphosphate (R00190, EC 2.4.2.7). Catalysed by adenine phosphoribosyltransferase: C5F49_07320.
- P1,P4-Bis(5'-adenosyl)tetraphosphate <=> ATP. P1,P4-Bis(5'-adenosyl)tetraphosphate + H2O <=> ATP + AMP (R00184, EC 3.6.1.17). Catalysed by bis(5'-nucleosidyl)-tetraphosphatase: C5F49_07400.
- ATP <=> 3',5'-Cyclic AMP. ATP <=> 3',5'-Cyclic AMP + Diphosphate (R00089, EC 4.6.1.1). Catalysed by adenylate cyclase: C5F49_03320, C5F49_03370, C5F49_04525, C5F49_05175.
- dADP <=> dAMP. ATP + dAMP <=> ADP + dADP (R01547, EC 2.7.4.3). Catalysed by adenylate kinase: C5F49_02120; adenylate kinase: C5F49_07930.
- ATP <=> dATP. ATP + Formate <=> dATP + CO2 + H2O (R11634, EC 1.1.98.6). Catalysed by ribonucleoside-triphosphate reductase (formate): C5F49_08425.
- Cob(I)yrinate a,c diamide <=> Adenosyl cobyrinate a,c diamide. Cob(I)yrinate a,c diamide + ATP <=> Adenosyl cobyrinate a,c diamide + Triphosphate (R05220, EC 2.5.1.17). Catalysed by cob(I)alamin adenosyltransferase: C5F49_04480; cob(I)alamin adenosyltransferase: cobO.
- 1-(5'-Phosphoribosyl)-5-amino-4-imidazolecarboxamide <=> 5-Amino-4-imidazolecarboxyamide. 1-(5'-Phosphoribosyl)-5-amino-4-imidazolecarboxamide + Diphosphate <=> 5-Amino-4-imidazolecarboxyamide + 5-Phospho-alpha-D-ribose 1-diphosphate (R04378, EC 2.4.2.7). Catalysed by adenine phosphoribosyltransferase: C5F49_07320.
- Hypoxanthine <=> Adenine. Adenine + H2O <=> Hypoxanthine + Ammonia (R01244, EC 3.5.4.2). Catalysed by adenine deaminase: C5F49_08160.
- 3-Methyl-2-oxobutanoic acid <=> L-Valine. L-Valine + Pyruvate <=> 3-Methyl-2-oxobutanoic acid + L-Alanine (R01215, EC 2.6.1.66). Catalysed by alanine-synthesizing transaminase: C5F49_00850.
- D-Fructose <=> D-Fructose 6-phosphate. ATP + D-Fructose <=> ADP + D-Fructose 6-phosphate (R00760, EC 2.7.1.4). Catalysed by fructokinase: C5F49_08150.
- D-Fructose 1-phosphate <=> Glycerone phosphate. D-Fructose 1-phosphate <=> Glycerone phosphate + D-Glyceraldehyde (R02568, EC 4.1.2.13). Catalysed by fructose 1,6-bisphosphate aldolase/phosphatase: C5F49_03425; fructose-bisphosphate aldolase / 2-amino-3,7-dideoxy-D-threo-hept-6-ulosonate synthase: C5F49_03025.
- CDP <=> CMP. ATP + CMP <=> ADP + CDP (R00512, EC 2.7.4.25). Catalysed by CMP/dCMP kinase: C5F49_02130.
- dUDP <=> dUMP. ATP + dUMP <=> ADP + dUDP (R02098, EC 2.7.4.9). Catalysed by dTMP kinase: tmk.
- dUMP <=> dCMP. dCMP + H2O <=> dUMP + Ammonia (R01663, EC 3.5.4.12). Catalysed by dCMP deaminase: C5F49_03805.
- dUTP <=> UTP. UTP + Formate <=> dUTP + CO2 + H2O (R11635, EC 1.1.98.6). Catalysed by ribonucleoside-triphosphate reductase (formate): C5F49_08425.
- CTP <=> dCTP. CTP + Formate <=> dCTP + CO2 + H2O (R11636, EC 1.1.98.6). Catalysed by ribonucleoside-triphosphate reductase (formate): C5F49_08425.
- L-Serine <=> 5,10-Methylenetetrahydromethanopterin. L-Serine + 5,6,7,8-Tetrahydromethanopterin <=> 5,10-Methylenetetrahydromethanopterin + Glycine + H2O (R09099, EC 2.1.2.1). Catalysed by glycine hydroxymethyltransferase: C5F49_09170.
- Heme <=> Heme O. Heme + H2O + trans,trans-Farnesyl diphosphate <=> Heme O + Diphosphate (R07411, EC 2.5.1.141). Catalysed by heme o synthase: C5F49_06665, cyoE (C5F49_08210).
- alpha-D-Ribose 1-phosphate <=> D-Ribose 5-phosphate (R01057, EC 5.4.2.2). Catalysed by phosphomannomutase / phosphoglucomutase: glmM.
- Riboflavin <=> FMN. CTP + Riboflavin <=> CDP + FMN (R08574, EC 2.7.1.161). Catalysed by riboflavin kinase, archaea type: C5F49_07005.
- Thiamin diphosphate <=> Thiamin triphosphate. Thiamin diphosphate + ADP <=> Thiamin triphosphate + AMP (R11319, EC 2.7.4.3). Catalysed by adenylate kinase: C5F49_02120.
- Inositol 1-phosphate <=> myo-Inositol. Inositol 1-phosphate + H2O <=> myo-Inositol + Orthophosphate (R01185, EC 3.1.3.25). Catalysed by myo-inositol-1(or 4)-monophosphatase: C5F49_01430.
- 2-Polyprenyl-6-methoxy-1,4-benzoquinone <=> 2-Polyprenyl-3-methyl-6-methoxy-1,4-benzoquinone. 2-Polyprenyl-6-methoxy-1,4-benzoquinone + S-Adenosyl-L-methionine <=> 2-Polyprenyl-3-methyl-6-methoxy-1,4-benzoquinone + S-Adenosyl-L-homocysteine (R08774). Catalysed by demethylmenaquinone methyltransferase / 2-methoxy-6-polyprenyl-1,4-benzoquinol methylase: C5F49_07060.
- Undecaprenyl-diphospho-N-acetylmuramoyl-L-alanyl-D-glutamyl-meso-2,6-diaminopimeloyl-D-alanyl-D-alanine <=> Undecaprenyl-diphospho-N-acetylmuramoyl-(N-acetylglucosamine)-L-alanyl-D-glutamyl-meso-2,6-diaminopimeloyl-D-alanyl-D-alanine. Undecaprenyl-diphospho-N-acetylmuramoyl-L-alanyl-D-glutamyl-meso-2,6-diaminopimeloyl-D-alanyl-D-alanine + UDP-N-acetyl-alpha-D-glucosamine <=> Undecaprenyl-diphospho-N-acetylmuramoyl-(N-acetylglucosamine)-L-alanyl-D-glutamyl-meso-2,6-diaminopimeloyl-D-alanyl-D-alanine + UDP (R05032, EC 2.4.1.227). Catalysed by UDP-N-acetylglucosamine--N-acetylmuramyl-(pentapeptide) pyrophosphoryl-undecaprenol N-acetylglucosamine transferase: C5F49_00945.
- NAD+ <=> NADP+. ATP + NAD+ <=> ADP + NADP+ (R00104, EC 2.7.1.23). Catalysed by NAD+ kinase: C5F49_02370, C5F49_04045.
- NAD+ <=> Nicotinamide. NAD+ + Histone N6-acetyl-L-lysine + H2O <=> Nicotinamide + Histone-L-lysine + O-Acetyl-ADP-ribose + H+ (R10633, EC 2.3.1.286). Catalysed by NAD-dependent protein deacetylase/lipoamidase: C5F49_09085.
- NAD+ <=> Nicotinamide. NAD+ + Protein N6-acetyl-L-lysine + H2O <=> Nicotinamide + Protein lysine + O-Acetyl-ADP-ribose + H+ (R10634, EC 2.3.1.286). Catalysed by NAD-dependent protein deacetylase/lipoamidase: C5F49_09085.
- dCDP <=> dCMP. ATP + dCMP <=> ADP + dCDP (R01665, EC 2.7.4.25). Catalysed by CMP/dCMP kinase: C5F49_02130.
- Links Coenzyme M + 5-Methyl-H4SPT and 2-(Methylthio)ethanesulfonate + Tetrahydrosarcinapterin. 5-Methyl-H4SPT + Coenzyme M + 2 Sodium cation(side 1) <=> Tetrahydrosarcinapterin + 2-(Methylthio)ethanesulfonate + 2 Sodium cation(side 2) (R12291, EC 7.2.1.4). Catalysed by tetrahydromethanopterin S-methyltransferase subunit A: C5F49_08915.
- Indole <=> L-Tryptophan. L-Serine + Indole <=> L-Tryptophan + H2O (R00674, EC 4.2.1.20). Catalysed by tryptophan synthase alpha chain: C5F49_04065; tryptophan synthase beta chain: trpB.
- O-Phospho-L-serine <=> L-Cysteine. O-Phospho-L-serine + Hydrogen sulfide <=> L-Cysteine + Orthophosphate (R07274, EC 2.5.1.47). Catalysed by cysteine synthase: C5F49_07840.
- 7,8-Diaminononanoate <=> 8-Amino-7-(carboxyamino)nonanoate. 7,8-Diaminononanoate + CO2 <=> 8-Amino-7-(carboxyamino)nonanoate (R12933, EC 6.3.3.3). Catalysed by dethiobiotin synthetase: bioD.
- Biotin <=> Biotinyl-5'-AMP. ATP + Biotin <=> Diphosphate + Biotinyl-5'-AMP (R01074, EC 6.3.4.15). Catalysed by BirA family transcriptional regulator, biotin operon repressor / biotin---[acetyl-CoA-carboxylase] ligase: C5F49_03630.
- Biotinyl-5'-AMP <=> Holo-[carboxylase]. Biotinyl-5'-AMP + Apo-[carboxylase] <=> AMP + Holo-[carboxylase] (R05145, EC 6.3.4.15). Catalysed by BirA family transcriptional regulator, biotin operon repressor / biotin---[acetyl-CoA-carboxylase] ligase: C5F49_03630.
- 4a-Hydroxytetrahydrobiopterin <=> Dihydrobiopterin. 4a-Hydroxytetrahydrobiopterin <=> Dihydrobiopterin + H2O (R04734, EC 4.2.1.96). Catalysed by 4a-hydroxytetrahydrobiopterin dehydratase: C5F49_07585.
- O-Acetyl-L-serine <=> S-Sulfo-L-cysteine. O-Acetyl-L-serine + Thiosulfate <=> S-Sulfo-L-cysteine + Acetate (R03132, EC 2.5.1.144). Catalysed by S-sulfo-L-cysteine synthase (O-acetyl-L-serine-dependent): C5F49_05610.
- Reduced FMN <=> Dimethylbenzimidazole. Reduced FMN + Oxygen <=> Dimethylbenzimidazole + D-Erythrose 4-phosphate + H2O (R09083, EC 1.13.11.79). Catalysed by 5,6-dimethylbenzimidazole synthase: bluB (C5F49_08805).
- Reduced FMN <=> Prenylated FMNH2. Dimethylallyl phosphate + Reduced FMN <=> Prenylated FMNH2 + Orthophosphate (R11225, EC 2.5.1.129). Catalysed by flavin prenyltransferase: C5F49_04980.
- Propanoate <=> Propanoyl-CoA. ATP + Propanoate + CoA <=> AMP + Diphosphate + Propanoyl-CoA (R00925, EC 6.2.1.1). Catalysed by acetyl-CoA synthetase: C5F49_04345, acs.
- myo-Inositol 4-phosphate <=> myo-Inositol. myo-Inositol 4-phosphate + H2O <=> myo-Inositol + Orthophosphate (R01186, EC 3.1.3.25). Catalysed by myo-inositol-1(or 4)-monophosphatase: C5F49_01430.
- 3,4-Dihydroxymandelaldehyde <=> 3,4-Dihydroxyphenylethyleneglycol. 3,4-Dihydroxyphenylethyleneglycol + NAD+ <=> 3,4-Dihydroxymandelaldehyde + NADH + H+ (R04880, EC 1.1.1.1). Catalysed by alcohol dehydrogenase, propanol-preferring: C5F49_02840, C5F49_06540.
- Creatinine <=> Creatine. Creatinine + H2O <=> Creatine (R01884, EC 3.5.2.10). Catalysed by creatinine amidohydrolase: C5F49_01080.
- 3'-Phosphoadenylyl sulfate <=> Adenylyl sulfate. 3'-Phosphoadenylyl sulfate + H2O <=> Adenylyl sulfate + Orthophosphate (R00508, EC 3.1.3.7). Catalysed by 3'(2'), 5'-bisphosphate nucleotidase: C5F49_00120.
- D-Glucose 6-phosphate <=> D-Fructose 6-phosphate (R00771, EC 5.3.1.9). Catalysed by glucose/mannose-6-phosphate isomerase: C5F49_00790.
- D-Glucose 6-phosphate <=> 1D-myo-Inositol 3-phosphate (R07324, EC 5.5.1.4). Catalysed by myo-inositol-1-phosphate synthase: C5F49_05665.
- Glutathione <=> Cys-Gly. Glutathione + H2O <=> Cys-Gly + L-Glutamate (R00494, EC 3.4.19.13). Catalysed by gamma-glutamyltranspeptidase / glutathione hydrolase: C5F49_03270.
- Cys-Gly <=> Glycine + L-Cysteine. Cys-Gly + H2O <=> L-Cysteine + Glycine (R00899, EC 3.4.11.1). Catalysed by leucyl aminopeptidase: C5F49_01585.
- Glutathione <=> (5-L-Glutamyl)-L-amino acid. Glutathione + L-Amino acid <=> Cys-Gly + (5-L-Glutamyl)-L-amino acid (R01262, EC 2.3.2.2). Catalysed by gamma-glutamyltranspeptidase / glutathione hydrolase: C5F49_03270.
- R-S-Glutathione <=> R-S-Cysteinylglycine. R-S-Glutathione + H2O <=> R-S-Cysteinylglycine + L-Glutamate (R03916, EC 2.3.2.2). Catalysed by gamma-glutamyltranspeptidase / glutathione hydrolase: C5F49_03270.
- R-S-Cysteinylglycine <=> S-Substituted L-cysteine. R-S-Cysteinylglycine + H2O <=> S-Substituted L-cysteine + Glycine (R04951, EC 3.4.11.1). Catalysed by leucyl aminopeptidase: C5F49_01585.
- L-Asparagine <=> L-Aspartate. ATP + L-Aspartate + L-Glutamine + H2O <=> AMP + Diphosphate + L-Asparagine + L-Glutamate (R00578, EC 6.3.5.4). Catalysed by asparagine synthase (glutamine-hydrolysing): C5F49_00675, C5F49_03965, C5F49_07580.
- ITP <=> IMP. ITP + H2O <=> IMP + Diphosphate (R00720, EC 3.6.1.66). Catalysed by XTP/dITP diphosphohydrolase: rdgB.
- ITP <=> IDP. ATP + IDP <=> ADP + ITP (R00722, EC 2.7.4.6). Catalysed by nucleoside-diphosphate kinase: C5F49_01115.
- Ethanol <=> Acetaldehyde. Ethanol + NAD+ <=> Acetaldehyde + NADH + H+ (R00754, EC 1.1.1.1). Catalysed by alcohol dehydrogenase, propanol-preferring: C5F49_02840, C5F49_06540.
- D-Sorbitol <=> D-Fructose. D-Sorbitol + NAD+ <=> D-Fructose + NADH + H+ (R00875, EC 1.1.1.14). Catalysed by L-iditol 2-dehydrogenase: C5F49_06130.
- P1,P4-Bis(5'-uridyl) tetraphosphate <=> UTP. P1,P4-Bis(5'-uridyl) tetraphosphate + H2O <=> UTP + UMP (R00969, EC 3.6.1.17). Catalysed by bis(5'-nucleosidyl)-tetraphosphatase: C5F49_07400.
- Dolichyl phosphate D-mannose <=> GDP-mannose + Dolichyl phosphate. GDP-mannose + Dolichyl phosphate <=> GDP + Dolichyl phosphate D-mannose (R01009, EC 2.4.1.83). Catalysed by dolichol-phosphate mannosyltransferase: C5F49_00290.
- ADP-ribose <=> D-Ribose 5-phosphate. ADP-ribose + H2O <=> AMP + D-Ribose 5-phosphate (R01054, EC 3.6.1.13, 3.6.1.-). Catalysed by ADP-ribose diphosphatase: C5F49_08700.
- P1,P4-Bis(5'-guanosyl) tetraphosphate <=> GTP. P1,P4-Bis(5'-guanosyl) tetraphosphate + H2O <=> GTP + GMP (R01232, EC 3.6.1.17). Catalysed by bis(5'-nucleosidyl)-tetraphosphatase: C5F49_07400.
- 2-Oxosuccinamate <=> Oxaloacetate. 2-Oxosuccinamate + H2O <=> Oxaloacetate + Ammonia (R00348, EC 3.5.1.3). Catalysed by omega-amidase: C5F49_05660.
- Cob(I)alamin <=> Cobamide coenzyme. ATP + Cob(I)alamin <=> Triphosphate + Cobamide coenzyme (R01492, EC 2.5.1.17). Catalysed by cob(I)alamin adenosyltransferase: C5F49_04480; cob(I)alamin adenosyltransferase: cobO.
- (R)-S-Lactoylglutathione <=> (R)-Lactate. (R)-S-Lactoylglutathione + H2O <=> Glutathione + (R)-Lactate (R01736, EC 3.1.2.6). Catalysed by hydroxyacylglutathione hydrolase: C5F49_01715.
- Nicotinamide D-ribonucleotide <=> NAD+. ATP + Nicotinamide D-ribonucleotide <=> Diphosphate + NAD+ (R00137, EC 2.7.7.1). Catalysed by nicotinamide-nucleotide adenylyltransferase: C5F49_08780.
- (R)-S-Lactoylglutathione <=> Methylglyoxal. (R)-S-Lactoylglutathione <=> Glutathione + Methylglyoxal (R02530, EC 4.4.1.5). Catalysed by lactoylglutathione lyase: C5F49_04510.
- beta-D-Fructose 6-phosphate <=> alpha-D-Glucose 6-phosphate. alpha-D-Glucose 6-phosphate <=> beta-D-Fructose 6-phosphate (R02740, EC 5.3.1.9). Catalysed by glucose/mannose-6-phosphate isomerase: C5F49_00790.
- 3-Oxoacyl-[acyl-carrier protein] <=> (3R)-3-Hydroxyacyl-[acyl-carrier protein]. (3R)-3-Hydroxyacyl-[acyl-carrier protein] + NADP+ <=> 3-Oxoacyl-[acyl-carrier protein] + NADPH + H+ (R02767, EC 1.1.1.100). Catalysed by 3-oxoacyl-[acyl-carrier protein] reductase: C5F49_00810.
- MurAc(oyl-L-Ala-D-gamma-Glu-L-Lys-D-Ala-D-Ala)-diphospho-undecaprenol <=> Undecaprenyl-diphospho-N-acetylmuramoyl-(N-acetylglucosamine)-L-alanyl-gamma-D-glutamyl-L-lysyl-D-alanyl-D-alanine. MurAc(oyl-L-Ala-D-gamma-Glu-L-Lys-D-Ala-D-Ala)-diphospho-undecaprenol + UDP-N-acetyl-alpha-D-glucosamine <=> Undecaprenyl-diphospho-N-acetylmuramoyl-(N-acetylglucosamine)-L-alanyl-gamma-D-glutamyl-L-lysyl-D-alanyl-D-alanine + UDP (R05662, EC 2.4.1.227). Catalysed by UDP-N-acetylglucosamine--N-acetylmuramyl-(pentapeptide) pyrophosphoryl-undecaprenol N-acetylglucosamine transferase: C5F49_00945.
- P1,P4-Bis(5'-xanthosyl) tetraphosphate <=> XTP. P1,P4-Bis(5'-xanthosyl) tetraphosphate + H2O <=> XTP + Xanthosine 5'-phosphate (R02805, EC 3.6.1.17). Catalysed by bis(5'-nucleosidyl)-tetraphosphatase: C5F49_07400.
- XTP <=> Xanthosine 5'-phosphate. XTP + H2O <=> Xanthosine 5'-phosphate + Diphosphate (R02720, EC 3.6.1.66). Catalysed by XTP/dITP diphosphohydrolase: rdgB.
- Vinylacetyl-CoA <=> Crotonoyl-CoA (R03031, EC 5.3.3.3). Catalysed by 4-hydroxybutyryl-CoA dehydratase / vinylacetyl-CoA-Delta-isomerase: C5F49_01000.
- Carbamate <=> Carbamoyl phosphate. ATP + Carbamate <=> ADP + Carbamoyl phosphate (R01395, EC 6.3.5.5). Catalysed by carbamoyl-phosphate synthase large subunit: C5F49_06165; carbamoyl-phosphate synthase small subunit: C5F49_06170.
- L-Selenocysteine <=> L-Alanine + Hydrogen selenide. L-Selenocysteine + Reduced acceptor <=> Hydrogen selenide + L-Alanine + Acceptor (R03599, EC 4.4.1.16). Catalysed by cysteine desulfurase / selenocysteine lyase: C5F49_02675, C5F49_08995.
- Glutaminyl-tRNA <=> L-Glutamyl-tRNA(Gln). Glutaminyl-tRNA + L-Glutamate + Orthophosphate + ADP <=> L-Glutamyl-tRNA(Gln) + L-Glutamine + ATP + H2O (R03905, EC 6.3.5.7). Catalysed by aspartyl-tRNA(Asn)/glutamyl-tRNA(Gln) amidotransferase subunit A: gatA (C5F49_04330); aspartyl-tRNA(Asn)/glutamyl-tRNA(Gln) amidotransferase subunit B: C5F49_04335; aspartyl-tRNA(Asn)/glutamyl-tRNA(Gln) amidotransferase subunit C: C5F49_04325; glutamyl-tRNA(Gln) amidotransferase subunit E: C5F49_00585; glutamyl-tRNA(Gln) amidotransferase subunit D: C5F49_00590.
- Selenohomocysteine <=> L-Selenomethionine. Selenohomocysteine + 5-Methyltetrahydropteroyltri-L-glutamate <=> L-Selenomethionine + Tetrahydropteroyltri-L-glutamate (R09365, EC 2.1.1.13). Catalysed by 5-methyltetrahydrofolate--homocysteine methyltransferase: C5F49_06910, C5F49_06915.
- L-Selenomethionine <=> Selenomethionyl-tRNA(Met). ATP + L-Selenomethionine + tRNA(Met) <=> AMP + Diphosphate + Selenomethionyl-tRNA(Met) (R04773, EC 6.1.1.10). Catalysed by methionyl-tRNA synthetase: C5F49_03700.
- trans-3-Chloroallyl aldehyde <=> trans-3-Chloro-2-propene-1-ol. trans-3-Chloro-2-propene-1-ol + NAD+ <=> trans-3-Chloroallyl aldehyde + NADH + H+ (R05233, EC 1.1.1.1). Catalysed by alcohol dehydrogenase, propanol-preferring: C5F49_02840, C5F49_06540.
- cis-3-Chloroallyl aldehyde <=> cis-3-Chloro-2-propene-1-ol. cis-3-Chloro-2-propene-1-ol + NAD+ <=> cis-3-Chloroallyl aldehyde + NADH + H+ (R05234, EC 1.1.1.1). Catalysed by alcohol dehydrogenase, propanol-preferring: C5F49_02840, C5F49_06540.
- Cobalt-precorrin 3 <=> Cobalt-precorrin 4. Cobalt-precorrin 3 + S-Adenosyl-L-methionine <=> Cobalt-precorrin 4 + S-Adenosyl-L-homocysteine (R05809, EC 2.1.1.131). Catalysed by precorrin-3B C17-methyltransferase / cobalt-factor III methyltransferase: cobJ.
- (S)-2-Aminobutanoate <=> 2-Oxobutanoate. (S)-2-Aminobutanoate + 2-Oxoglutarate <=> 2-Oxobutanoate + L-Glutamate (R10991, EC 2.6.1.42). Catalysed by branched-chain amino acid aminotransferase: C5F49_00930, C5F49_01310.

## Other genes on the map
- C5F49_07975: cytochrome B [K00412]
- C5F49_08280: hypothetical protein [K02107]
- C5F49_08575: V-type ATP synthase subunit A [K02117; EC 7.1.2.2, 7.2.2.1]
- C5F49_08570: V-type ATP synthase subunit B [K02118]
- C5F49_08615: ATPase [K02119]
- C5F49_08565: V-type ATP synthase subunit D [K02120]
- C5F49_08580: V-type ATP synthase subunit E [K02121]
- C5F49_06135: ATPase [K02122]
- C5F49_08585: ATPase [K02123]
- C5F49_08560: ATPase [K02124]
- C5F49_00885: cytochrome c oxidase subunit I [K02274; EC 7.1.1.9]
- C5F49_00880: hypothetical protein [K02275; EC 7.1.1.9]
- C5F49_00040: 6-phosphogluconate dehydrogenase [K03885; EC 1.6.5.9]
- C5F49_03205: 6-phosphogluconate dehydrogenase [K03885; EC 1.6.5.9]
- C5F49_07030: acyl-CoA synthetase [K18594; EC 6.2.1.-]
- C5F49_04455: TIGR00300 family protein [K28013; EC 4.3.1.12]

## Modules complete in this genome
- Valine/isoleucine biosynthesis, pyruvate => valine / 2-oxobutanoate => isoleucine (M00019)
- C10-C20 isoprenoid biosynthesis, bacteria (M00364)
- C10-C20 isoprenoid biosynthesis, archaea (M00365)
- Lysine biosynthesis, mediated by LysW, 2-aminoadipate => lysine (M00031)
- Adenine ribonucleotide biosynthesis, IMP => ADP,ATP (M00049)
- Pyrimidine ribonucleotide biosynthesis, UMP => UDP/UTP,CDP/CTP (M00052)
- Succinate dehydrogenase, prokaryotes (M00149)
- Citrate cycle, first carbon oxidation, oxaloacetate => 2-oxoglutarate (M00010)
- Gluconeogenesis, oxaloacetate => fructose-6P (M00003)
- PRPP biosynthesis, ribose-5P => PRPP (M00005)
- Threonine biosynthesis, aspartate => homoserine => threonine (M00018)
- F420 biosynthesis, archaea (M00378)
- Assimilatory sulfate reduction, sulfate => H2S (M00176)
- Isoleucine biosynthesis, threonine => 2-oxobutanoate => isoleucine (M00570)
- V/A-type ATPase, prokaryotes (M00159)
- Leucine biosynthesis, 2-oxoisovalerate => 2-oxoisocaproate (M00432)
- C5 isoprenoid biosynthesis, mevalonate pathway, archaea (M00849)
- Arginine biosynthesis, ornithine => arginine (M00844)
- Pyridoxal phosphate biosynthesis, R5P + glyceraldehyde-3P + glutamine => pyridoxal-P (M00916)
- Thiamine biosynthesis, archaea, AIR (+ NAD+) => TMP/TPP (M00896)
- GDP-Man biosynthesis, Fru-6P => GDP-Man (M01000)

## Related pathways
- Glycolysis / Gluconeogenesis; Citrate cycle (TCA cycle); Pentose phosphate pathway; Fructose and mannose metabolism; Galactose metabolism; Fatty acid biosynthesis; Fatty acid degradation; Ubiquinone and other terpenoid-quinone biosynthesis; Oxidative phosphorylation; Arginine biosynthesis; Purine metabolism; Pyrimidine metabolism; Alanine, aspartate and glutamate metabolism; Glycine, serine and threonine metabolism; Monobactam biosynthesis; Cysteine and methionine metabolism; Valine, leucine and isoleucine degradation; Valine, leucine and isoleucine biosynthesis; Lysine biosynthesis; Lysine degradation; Arginine and proline metabolism; Histidine metabolism; Tyrosine metabolism; Phenylalanine metabolism; Chlorocyclohexane and chlorobenzene degradation; Benzoate degradation; Fluorobenzoate degradation; Phenylalanine, tyrosine and tryptophan biosynthesis; Novobiocin biosynthesis; beta-Alanine metabolism; Taurine and hypotaurine metabolism; Selenocompound metabolism; Cyanoamino acid metabolism; D-Amino acid metabolism; Glutathione metabolism; Starch and sucrose metabolism; Amino sugar and nucleotide sugar metabolism; Streptomycin biosynthesis; O-Antigen repeat unit biosynthesis; Exopolysaccharide biosynthesis; Teichoic acid biosynthesis; Inositol phosphate metabolism; Glycerophospholipid metabolism; Pyruvate metabolism; Toluene degradation; Chloroalkane and chloroalkene degradation; Naphthalene degradation; Aminobenzoate degradation; Glyoxylate and dicarboxylate metabolism; Propanoate metabolism; Butanoate metabolism; C5-Branched dibasic acid metabolism; One carbon pool by folate; Methane metabolism; Carbon fixation by Calvin cycle; Other carbon fixation pathways; Thiamine metabolism; Riboflavin metabolism; Vitamin B6 metabolism; Nicotinate and nicotinamide metabolism; Pantothenate and CoA biosynthesis; Biotin metabolism; Folate biosynthesis; Porphyrin metabolism; Terpenoid backbone biosynthesis; Nitrogen metabolism; Sulfur metabolism
